A KEGG organism pathway
Organism: Haemophilus influenzae 723 (Prokaryotes > Bacteria > other Gammaproteobacteria > Haemophilus)
Genes are placed on KEGG's reference pathway by orthology. The organism may not use every step.

Genes
NTHI723_00559: putative amino-acid ABC transporter-binding protein precursor [K02424]
rpoD (NTHI723_01161): Sigma-70 [K03086]

The pathway described above: Flagellar assembly - Haemophilus influenzae 723
KEGG pathway hix02040
Class: Cellular Processes > Cell motility
